Organism: Pseudobutyrivibrio ruminis AD2017
Category: Metabolite Pathway / Metabolic
Propagated by homology from SMP0000903

Description:
The degradation of galactose, also known as Leloir pathway, requires 3 main enzymes once Beta-D-galactose has been converted to galactose through an Aldose-1-epimerase. These are: galactokinase , galactose-1-phosphate uridylyltransferase and UDP-glucose 4-epimerase. Beta-D-galactose can be uptaken from the environment through a galactose proton symporter. It can also be produced by lactose degradation involving a lactose permease to uptake lactose from the environment and a beta-galactosidase to turn lactose into Beta-D-galactose. Galactose is degraded through the following process: Beta-D-galactose is introduced into the cytoplasm through a galactose proton symporter, or it can be synthesized from an alpha lactose that is introduced into the cytoplasm through a lactose permease. Alpha lactose interacts with water through a beta-galactosidase resulting in a beta-D-glucose and beta-D-galactose. Beta-D-galactose is isomerized into D-galactose. D-Galactose undergoes phosphorylation through a galactokinase, hence producing galactose 1 phosphate. On the other side of the pathway, a gluose-1-phosphate (product of the interaction of alpha-D-glucose 6-phosphate with a phosphoglucomutase resulting in a alpha-D-glucose-1-phosphate, an isomer of Glucose 1-phosphate, or an isomer of Beta-D-glucose 1-phosphate) interacts with UTP and a hydrogen ion in order to produce a uridine diphosphate glucose. This is followed by the interaction of galactose-1-phosphate with an established amount of uridine diphosphate glucose through a galactose-1-phosphate uridylyltransferase, which in turn output a glucose-1-phosphate and a uridine diphosphate galactose. The glucose -1-phosphate is transformed into a uridine diphosphate glucose through UTP--glucose-1-phosphate uridylyltransferase. The product, uridine diphosphate glucose, can undergo a reversible reaction in which it can be turned into uridine diphosphategalactose through an UDP-glucose 4-epimerase, and so the cycle can keep going as long as more lactose or galactose is imported into the cell.

Pathway: Galactose Degradation/Leloir Pathway (SMP0430537)